AGORA2 Campylobacter coli 2698: Squalene and cholesterol synthesis
Organism: Campylobacter coli 2698
3 reactions and 3 genes.

- (R)-5-Diphosphomevalonate + ATP -> ADP + CO2 + Isopentenyl diphosphate + phosphate in the cytosol. Diphosphomevalonate Decarboxylase, Cytosol, encoded by WP_002783662.1. MetaNetX MNXR68753.
- Isopentenyl diphosphate <-> Dimethylallyl diphosphate in the cytosol. Isopentenyl-Diphosphate D-Isomerase (EC 5.3.3.2), no gene assigned. Rhea 23287; KEGG R01123; MetaNetX MNXR100796.
- Farnesyl diphosphate <-> alpha-Farnesene + Diphosphate in the cytosol. (2E,6E)-farnesyl-diphosphate diphosphate-lyase(alpha-farnesene-forming), encoded by CCO117_RS07810 or aroC.

Genes: WP_002783662.1, CCO117_RS07810, aroC